One subsystem of blankName (saracardoso/Metabolic_Models), a genome-scale metabolic model of Homo sapiens: 4034 reactions and 586 genes (part 9 of 21).

reaction | equation | compartment | EC | gene rule | PMID
MAR06272 | prostaglandin G2 [cytosol] => prostaglandin G2 [extracellular] | several | - | SLC22A10 | 12883891, 12856180, 11023036, 1554704, 18021224, 4553030, 793184, 8725559, 8781017, 12739169 Closed in the default model.
MAR06205 | glutathionyl-leukotriene C4 [cytosol] + HCO3- [cytosol] + prostaglandin G2 [extracellular] => glutathionyl-leukotriene C4 [extracellular] + HCO3- [extracellular] + prostaglandin G2 [cytosol] | several | - | SLCO1B1 | 14579113, 11076396 Closed in the default model.
MAR01306 | prostaglandin G2 [cytosol] => prostaglandin G2 [endoplasmic reticulum] | several | - | - | - Closed in the default model.
MAR06206 | HCO3- [cytosol] + prostaglandin G2 [extracellular] + S-glutathionyl-2-4-dinitrobenzene [cytosol] => HCO3- [extracellular] + prostaglandin G2 [cytosol] + S-glutathionyl-2-4-dinitrobenzene [extracellular] | several | - | SLCO1B1 | 14579113, 11076396 Closed in the default model.
MAR06207 | HCO3- [cytosol] + prostaglandin G2 [extracellular] + S-glutathionyl-ethacrynic acid [cytosol] => HCO3- [extracellular] + prostaglandin G2 [cytosol] + S-glutathionyl-ethacrynic acid [extracellular] | several | - | SLCO1B1 | 14579113, 11076396 Closed in the default model.
MAR06239 | GSH [cytosol] + HCO3- [cytosol] + prostaglandin H2 [extracellular] => GSH [extracellular] + HCO3- [extracellular] + prostaglandin H2 [cytosol] | several | - | SLCO2A1 | 11076394, 11076396, 14579113 Closed in the default model.
MAR06273 | prostaglandin H2 [cytosol] => prostaglandin H2 [extracellular] | several | - | SLC22A10 | 12883891, 12856180, 11023036, 1554704, 18021224, 4553030, 793184, 8725559, 8781017, 12739169 Closed in the default model.
MAR06208 | glutathionyl-leukotriene C4 [cytosol] + HCO3- [cytosol] + prostaglandin H2 [extracellular] => glutathionyl-leukotriene C4 [extracellular] + HCO3- [extracellular] + prostaglandin H2 [cytosol] | several | - | SLCO1B1 | 14579113, 11076396 Closed in the default model.
MAR01311 | prostaglandin H2 [cytosol] => prostaglandin H2 [endoplasmic reticulum] | several | - | - | - Closed in the default model.
MAR06209 | HCO3- [cytosol] + prostaglandin H2 [extracellular] + S-glutathionyl-2-4-dinitrobenzene [cytosol] => HCO3- [extracellular] + prostaglandin H2 [cytosol] + S-glutathionyl-2-4-dinitrobenzene [extracellular] | several | - | SLCO1B1 | 14579113, 11076396 Closed in the default model.
MAR06210 | HCO3- [cytosol] + prostaglandin H2 [extracellular] + S-glutathionyl-ethacrynic acid [cytosol] => HCO3- [extracellular] + prostaglandin H2 [cytosol] + S-glutathionyl-ethacrynic acid [extracellular] | several | - | SLCO1B1 | 14579113, 11076396 Closed in the default model.
MAR08936 | HCO3- [cytosol] + prostaglandin H2 [extracellular] => HCO3- [extracellular] + prostaglandin H2 [cytosol] | several | - | SLCO2A1 | - Closed in the default model.
MAR06240 | GSH [cytosol] + HCO3- [cytosol] + prostaglandin I2 [extracellular] => GSH [extracellular] + HCO3- [extracellular] + prostaglandin I2 [cytosol] | several | - | SLCO2A1 | 11076394, 11076396, 14579113 Closed in the default model.
MAR06274 | prostaglandin I2 [cytosol] => prostaglandin I2 [extracellular] | several | - | SLC22A10 | 12883891, 12856180, 11023036, 1554704, 18021224, 4553030, 793184, 8725559, 8781017, 12739169 Closed in the default model.
MAR06211 | glutathionyl-leukotriene C4 [cytosol] + HCO3- [cytosol] + prostaglandin I2 [extracellular] => glutathionyl-leukotriene C4 [extracellular] + HCO3- [extracellular] + prostaglandin I2 [cytosol] | several | - | SLCO1B1 | 14579113, 11076396 Closed in the default model.
MAR01309 | prostaglandin I2 [cytosol] => prostaglandin I2 [endoplasmic reticulum] | several | - | - | - Closed in the default model.
Formation of Prostaglandin I2 | prostaglandin I2 => 15-Keto-Prostaglandin F2A | cytosol | - | - | 21962087 Closed in the default model.
MAR06212 | HCO3- [cytosol] + prostaglandin I2 [extracellular] + S-glutathionyl-2-4-dinitrobenzene [cytosol] => HCO3- [extracellular] + prostaglandin I2 [cytosol] + S-glutathionyl-2-4-dinitrobenzene [extracellular] | several | - | SLCO1B1 | 14579113, 11076396 Closed in the default model.
MAR06213 | HCO3- [cytosol] + prostaglandin I2 [extracellular] + S-glutathionyl-ethacrynic acid [cytosol] => HCO3- [extracellular] + prostaglandin I2 [cytosol] + S-glutathionyl-ethacrynic acid [extracellular] | several | - | SLCO1B1 | 14579113, 11076396 Closed in the default model.
MAR08937 | HCO3- [cytosol] + prostaglandin I2 [extracellular] => HCO3- [extracellular] + prostaglandin I2 [cytosol] | several | - | - | - Closed in the default model.
MAR04940 | GSH [cytosol] + Pi [mitochondria] => GSH [mitochondria] + Pi [cytosol] | several | - | SLC25A10 | 15845418, 16600197, 9639574 Closed in the default model.
MAR09014 | GSH [cytosol] => GSH [peroxisome] | several | - | - | -
MAR01035 | GSH [cytosol] <=> GSH [endoplasmic reticulum] | several | - | - | -
Utilized Transport | GSH [cytosol] => GSH [extracellular] | several | 1.8.1.9 | - | 15845416 Closed in the default model.
Resistance-Nodulation-Cell Division (Rnd) Tcdb:2.A.60.1.2 | GSH [cytosol] + HCO3- [cytosol] + 10-HETE [extracellular] => 10-HETE [cytosol] + GSH [extracellular] + HCO3- [extracellular] | several | - | SLCO2A1 | 11076394, 11076396, 14579113 Closed in the default model.
Transport of W-Hydroxyl Arachidonic Acid, Active Transport | 10-HETE [cytosol] + ATP [cytosol] + H2O [cytosol] => ADP [cytosol] + H+ [cytosol] + Pi [cytosol] + 10-HETE [extracellular] | several | - | - | 24653705, 9831619, 5555776, 23104810 Closed in the default model.
Resistance-Nodulation-Cell Division (Rnd) Tcdb:2.A.60.1.5 | glutathionyl-leukotriene C4 [cytosol] + HCO3- [cytosol] + 10-HETE [extracellular] => 10-HETE [cytosol] + glutathionyl-leukotriene C4 [extracellular] + HCO3- [extracellular] | several | - | SLCO1B1 | 11076396, 14579113 Closed in the default model.
Transport of W-Hydroxyl Arachidonic Acid, Diffusion | 10-HETE [cytosol] <=> 10-HETE [extracellular] | several | - | - | -
Resistance-Nodulation-Cell Division (Rnd) Tcdb:2.A.60.1.5 | HCO3- [cytosol] + S-glutathionyl-2-4-dinitrobenzene [cytosol] + 10-HETE [extracellular] => 10-HETE [cytosol] + HCO3- [extracellular] + S-glutathionyl-2-4-dinitrobenzene [extracellular] | several | - | SLCO1B1 | 11076396, 14579113 Closed in the default model.
Resistance-Nodulation-Cell Division (Rnd) Tcdb:2.A.60.1.5 | HCO3- [cytosol] + S-glutathionyl-ethacrynic acid [cytosol] + 10-HETE [extracellular] => 10-HETE [cytosol] + HCO3- [extracellular] + S-glutathionyl-ethacrynic acid [extracellular] | several | - | SLCO1B1 | 11076396, 14579113 Closed in the default model.
Organic Anion Transporter 5 Utilized Transport | 10-HETE [extracellular] => 10-HETE [cytosol] | several | - | SLC22A10 | 11023036, 12739169, 12856180, 12883891, 1554704, 18021224, 4553030, 793184, 8725559, 8781017 Closed in the default model.
MAR06733 | dopamine [extracellular] + 2 Na+ [extracellular] => dopamine [cytosol] + 2 Na+ [cytosol] | several | - | SLC6A2 or SLC6A3 | - Closed in the default model.
MAR09614 | dopamine [extracellular] + Na+ [extracellular] => dopamine [cytosol] + Na+ [cytosol] | several | - | SLC6A3 | - Closed in the default model.
Dopa Transport by Ent4 | dopamine [extracellular] + H+ [extracellular] => dopamine [cytosol] + H+ [cytosol] | several | - | SLC29A4 | - Closed in the default model.
MAR05443 | ATP [cytosol] + glutathionyl-leukotriene C4 [cytosol] + H2O [cytosol] => ADP [cytosol] + glutathionyl-leukotriene C4 [extracellular] + H+ [cytosol] + Pi [cytosol] | several | - | ABCC5 | -
MAR06184 | glutathionyl-leukotriene C4 [cytosol] + HCO3- [cytosol] + prostaglandin D2 [extracellular] => glutathionyl-leukotriene C4 [extracellular] + HCO3- [extracellular] + prostaglandin D2 [cytosol] | several | - | SLCO1B1 | 14579113, 11076396 Closed in the default model.
MAR06199 | glutathionyl-leukotriene C4 [cytosol] + HCO3- [cytosol] + prostaglandin F2alpha [extracellular] => glutathionyl-leukotriene C4 [extracellular] + HCO3- [extracellular] + prostaglandin F2alpha [cytosol] | several | - | SLCO1B1 | 14579113, 11076396 Closed in the default model.
Resistance-Nodulation-Cell Division (Rnd) Tcdb:2.A.60.1.14 | glutathionyl-leukotriene C4 [cytosol] + HCO3- [cytosol] + Chenodeoxycholate [extracellular] => glutathionyl-leukotriene C4 [extracellular] + HCO3- [extracellular] + Chenodeoxycholate [cytosol] | several | - | SLCO1A2 | 11076394, 11076396, 14579113
ATP-Binding Cassette (ABC) Tcdb:3.A.1.208.2 | ATP [cytosol] + H2O [cytosol] + Chenodeoxycholate [cytosol] => ADP [cytosol] + H+ [cytosol] + Pi [cytosol] + Chenodeoxycholate [extracellular] | several | - | ABCC2 | 14716480, 15209530, 15297262 Closed in the default model.
Glycoside-Pentoside-Hexuronide (Gph):Cation Symporter Tcdb:2.A.28.1.1 | 2 Na+ [extracellular] + Chenodeoxycholate [extracellular] => 2 Na+ [cytosol] + Chenodeoxycholate [cytosol] | several | - | SLC10A1 | 11076396, 11819755, 17404808, 6384004 Closed in the default model.
Facilitated Diffusion | Chenodeoxycholate [cytosol] => Chenodeoxycholate [endoplasmic reticulum] | several | - | - | 15975683 Closed in the default model.
Formation of Sulfochenodeoxycholate | PAPS + Chenodeoxycholate => H+ + PAP + sulfochenodeoxycholate | cytosol | - | SULT2A1 | 19131563, 16949895
Resistance-Nodulation-Cell Division (Rnd) Tcdb:2.A.60.1.14 | HCO3- [cytosol] + S-glutathionyl-2-4-dinitrobenzene [cytosol] + Chenodeoxycholate [extracellular] => HCO3- [extracellular] + S-glutathionyl-2-4-dinitrobenzene [extracellular] + Chenodeoxycholate [cytosol] | several | - | SLCO1A2 | 11076394, 11076396, 14579113 Closed in the default model.
Resistance-Nodulation-Cell Division (Rnd) Tcdb:2.A.60.1.14 | HCO3- [cytosol] + S-glutathionyl-ethacrynic acid [cytosol] + Chenodeoxycholate [extracellular] => HCO3- [extracellular] + S-glutathionyl-ethacrynic acid [extracellular] + Chenodeoxycholate [cytosol] | several | - | SLCO1A2 | 11076394, 11076396, 14579113 Closed in the default model.
MAR06138 | bilirubin-bisglucuronoside [extracellular] + HCO3- [cytosol] + S-glutathionyl-ethacrynic acid [cytosol] => bilirubin-bisglucuronoside [cytosol] + HCO3- [extracellular] + S-glutathionyl-ethacrynic acid [extracellular] | several | - | SLCO1B1 | 14579113, 11076396 Closed in the default model.
MAR08631 | bilirubin-bisglucuronoside [extracellular] + HCO3- [cytosol] => bilirubin-bisglucuronoside [cytosol] + HCO3- [extracellular] | several | - | SLCO1B1 | - Closed in the default model.
MAR06135 | dehydroepiandrosterone sulfate [extracellular] + HCO3- [cytosol] + S-glutathionyl-ethacrynic acid [cytosol] => dehydroepiandrosterone sulfate [cytosol] + HCO3- [extracellular] + S-glutathionyl-ethacrynic acid [extracellular] | several | - | SLCO1B1 | 14579113, 11076396 Closed in the default model.
MAR06249 | dehydroepiandrosterone sulfate [extracellular] => dehydroepiandrosterone sulfate [cytosol] | several | - | ABCC11 or SLCO2B1 | 12883891, 12856180, 11023036, 1554704, 18021224, 4553030, 793184, 8725559, 8781017, 12739169 Closed in the default model.
MAR08847 | dehydroepiandrosterone sulfate [extracellular] + HCO3- [cytosol] => dehydroepiandrosterone sulfate [cytosol] + HCO3- [extracellular] | several | - | SLCO1A2 or SLCO1B3 or SLCO1B1 or SLCO2B1 | - Closed in the default model.
MAR08660 | cholate [extracellular] + 2 Na+ [extracellular] => cholate [cytosol] + 2 Na+ [cytosol] | several | - | SLC10A1 or SLC10A2 | - Closed in the default model.
MAR01666 | cholate [mitochondria] => cholate [cytosol] | several | 6.2.1.7 | SLC27A5 or SLC27A2 | 12543708
MAR01679 | 5beta-cholestane-3alpha,7alpha-diol [cytosol] => 5beta-cholestane-3alpha,7alpha-diol [mitochondria] | several | - | - | 12543708 Closed in the default model.
MAR01694 | 3alpha,7alpha-dihydroxy-5beta-cholestanate [cytosol] <=> 3alpha,7alpha-dihydroxy-5beta-cholestanate [mitochondria] | several | 2.3.1.176, 2.3.1.16 | ACAA1 or HADHB or MYO5B or ACAA2 | 12543708
Lipid, Flip-Flop Intracellular Transport | 3alpha,7alpha-dihydroxy-5beta-cholestanate [mitochondria] <=> 3alpha,7alpha-dihydroxy-5beta-cholestanate [peroxisome] | several | 4.1.1.34 | - | 12840657
MAR01695 | 3alpha,7alpha-dihydroxy-5beta-cholestanate [cytosol] => 3alpha,7alpha-dihydroxy-5beta-cholestanate [endoplasmic reticulum] | several | - | - | 12543708 Closed in the default model.
MAR01696 | 3alpha,7alpha-dihydroxy-5beta-cholestanate [cytosol] + ATP [cytosol] + H2O [cytosol] => 3alpha,7alpha-dihydroxy-5beta-cholestanate [peroxisome] + ADP [cytosol] + H+ [cytosol] + Pi [cytosol] | several | - | ABCD3 | 17173541
MAR01701 | 25(R)DHCA-CoA [cytosol] <=> 25(R)DHCA-CoA [peroxisome] | several | - | - | 12543708
MAR01702 | 25(R)DHCA-CoA [endoplasmic reticulum] + 2 ATP [endoplasmic reticulum] + 2 H2O [endoplasmic reticulum] => 25(R)DHCA-CoA [peroxisome] + 2 ADP [endoplasmic reticulum] + 2 H+ [endoplasmic reticulum] + 2 Pi [endoplasmic reticulum] | several | - | - | 12543708, 17034878 Closed in the default model.
MAR01717 | chenodeoxycholoyl-CoA [cytosol] <=> chenodeoxycholoyl-CoA [peroxisome] | several | - | - | 10884298, 6469982
MAR01725 | chenodeoxycholoyl-CoA [cytosol] => chenodeoxycholoyl-CoA [endoplasmic reticulum] | several | - | - | 10884298, 6469982 Closed in the default model.
MAR01744 | 5beta-cholestan-3alpha,7alpha,12alpha,24(S)-tetrol [cytosol] => 5beta-cholestan-3alpha,7alpha,12alpha,24(S)-tetrol [mitochondria] | several | - | - | 12543708 Closed in the default model.
MAR01745 | 5beta-cholestan-3alpha,7alpha,24(S)-triol [cytosol] => 5beta-cholestan-3alpha,7alpha,24(S)-triol [mitochondria] | several | - | - | 12543708 Closed in the default model.
MAR01752 | tetraHCA [mitochondria] => tetraHCA [cytosol] | several | - | - | 12543708 Closed in the default model.
MAR01753 | 3,7,24THCA [mitochondria] => 3,7,24THCA [cytosol] | several | - | - | 12543708 Closed in the default model.
MAR01758 | 25(R)TetraHCA-CoA [cytosol] => 25(R)TetraHCA-CoA [peroxisome] | several | - | - | 12543708 Closed in the default model.
MAR01759 | 3,7,24THCA-CoA [cytosol] => 3,7,24THCA-CoA [peroxisome] | several | - | - | 12543708 Closed in the default model.
MAR01764 | 27-hydroxycholesterol [cytosol] => 27-hydroxycholesterol [mitochondria] | several | - | - | - Closed in the default model.
MAR01772 | 5beta-cholestane-3alpha,7alpha,12alpha,26-tetrol [cytosol] => 5beta-cholestane-3alpha,7alpha,12alpha,26-tetrol [mitochondria] | several | - | - | 12543708 Closed in the default model.
MAR01774 | 5beta-cholestane-3alpha,7alpha,26-triol [cytosol] => 5beta-cholestane-3alpha,7alpha,26-triol [mitochondria] | several | - | - | 12543708 Closed in the default model.
MAR01854 | chenodiol [cytosol] => chenodiol [endoplasmic reticulum] | several | - | - | 15975683 Closed in the default model.
MAR01857 | 2 ATP [peroxisome] + 2 H2O [peroxisome] + taurocholate [peroxisome] => 2 ADP [peroxisome] + 2 H+ [peroxisome] + 2 Pi [peroxisome] + taurocholate [extracellular] | several | - | - | 12663868, 14716480, 15209530, 15297262, 1599411, 17416343, 9068608
MAR01855 | Na+ [extracellular] + taurocholate [extracellular] => Na+ [cytosol] + taurocholate [cytosol] | several | - | SLC10A1 | 6469982 Closed in the default model.
Bile Acid Intracellular Transport | taurocholate [extracellular] => taurocholate [cytosol] | several | 6.2.1.5 | - | - Closed in the default model.
Bile Acid Transport by ABCa8 | ATP [cytosol] + H2O [cytosol] + taurocholate [extracellular] => ADP [cytosol] + H+ [cytosol] + Pi [cytosol] + taurocholate [cytosol] | several | - | ABCA8 | - Closed in the default model.
MAR01861 | 2 ATP [peroxisome] + 2 H2O [peroxisome] + taurochenodeoxycholate [peroxisome] => 2 ADP [peroxisome] + 2 H+ [peroxisome] + 2 Pi [peroxisome] + taurochenodeoxycholate [extracellular] | several | - | - | 15297262, 17416343
Bile Acid Intracellular Transport | taurochenodeoxycholate [extracellular] => taurochenodeoxycholate [cytosol] | several | 4.2.1.17 | - | - Closed in the default model.
MAR04271 | NADH [mitochondria] + NADP+ [mitochondria] + H+ [inner mitochondria] => H+ [mitochondria] + NAD+ [mitochondria] + NADPH [mitochondria] | several | 1.6.1.1, 1.6.1.2 | NNT | 10216162, 12223207 Closed in the default model.
MAR00004 | 1-acylglycerol-chylomicron pool [extracellular] => 1-acylglycerol-chylomicron pool [cytosol] | several | - | - | - Closed in the default model.
MAR00015 | NEFA blood pool in => 0.0048 (10Z)-heptadecenoic acid + 0.0016 (11Z,14Z)-eicosadienoic acid + 0.0016 (11Z,14Z,17Z)-eicosatrienoic acid + 0.0001 (13Z)-eicosenoic acid + 0.0001 (13Z)-octadecenoic acid + 0.0001 (13Z,16Z)-docosadienoic acid + 0.0001 (4Z,7Z,10Z,13Z,16Z)-DPA + 0.0001 (6Z,9Z)-octadecadienoic acid + 0.0001 (6Z,9Z,12Z,15Z,18Z)-TPA + 0.0001 (6Z,9Z,12Z,15Z,18Z,21Z)-THA + 0.0001 (7Z)-octadecenoic acid + 0.0001 (7Z)-tetradecenoic acid + 0.0001 (9E)-tetradecenoic acid + 0.0001 (9Z,12Z,15Z,18Z)-TTA + 0.0001 (9Z,12Z,15Z,18Z,21Z)-TPA + 0.0001 10,13,16,19-docosatetraenoic acid + 0.0001 10,13,16-docosatriynoic acid + 0.0001 12,15,18,21-tetracosatetraenoic acid + 0.0001 13,16,19-docosatrienoic acid + 0.0001 7-palmitoleic acid + 0.0001 8,11-eicosadienoic acid + 0.0001 9-eicosenoic acid + 0.0001 9-heptadecylenic acid + 0.0017 adrenic acid + 0.0137 arachidonate + 0.0007 behenic acid + 0.0005 cerotic acid + 0.0001 cis-cetoleic acid + 0.0002 cis-erucic acid + 0.0001 cis-gondoic acid + 0.0001 cis-vaccenic acid + 0.0046 DHA + 0.0025 dihomo-gamma-linolenate + 0.0019 DPA + 0.0011 eicosanoate + 0.0001 elaidate + 0.002 EPA + 0.0048 gamma-linolenate + 0.0001 henicosanoic acid + 0.0034 lauric acid + 0.0012 lignocerate + 0.071 linoleate + 0.0005 linolenate + 0.0056 margaric acid + 0.0005 mead acid + 0.0283 myristic acid + 0.0003 nervonic acid + 0.0001 nonadecylic acid + 0.3746 oleate + 0.0001 omega-3-arachidonic acid + 0.2949 palmitate + 0.0686 palmitolate + 0.003 pentadecylic acid + 0.0001 physeteric acid + 0.1031 stearate + 0.0001 stearidonic acid + 0.0002 tricosanoic acid + 0.0001 tridecylic acid + 0.0001 ximenic acid | extracellular | - | - | - Closed in the default model.
MAR00240 | (10Z)-heptadecenoic acid [extracellular] => (10Z)-heptadecenoic acid [cytosol] | several | - | SLC27A6 or FABP3 or SLC27A1 or CD36 or SLC27A3 or FABP2 or FABP1 or FABP7 or FABP5 or SLC27A4 or FABP6 or FABP4 or FABP12 or FABP9 | -
MAR00243 | (10Z)-heptadecenoic acid [cytosol] + ATP [cytosol] + H2O [cytosol] => (10Z)-heptadecenoic acid [extracellular] + ADP [cytosol] + H+ [cytosol] + Pi [cytosol] | several | - | ABCA1 | - Closed in the default model.
MAR00428 | (11Z,14Z)-eicosadienoic acid [extracellular] => (11Z,14Z)-eicosadienoic acid [cytosol] | several | - | SLC27A6 or FABP3 or SLC27A1 or CD36 or SLC27A3 or FABP2 or FABP1 or FABP7 or FABP5 or SLC27A4 or FABP6 or FABP4 or FABP12 or FABP9 | -
MAR00431 | (11Z,14Z)-eicosadienoic acid [cytosol] + ATP [cytosol] + H2O [cytosol] => (11Z,14Z)-eicosadienoic acid [extracellular] + ADP [cytosol] + H+ [cytosol] + Pi [cytosol] | several | - | ABCA1 | - Closed in the default model.
MAR00380 | (11Z,14Z,17Z)-eicosatrienoic acid [extracellular] => (11Z,14Z,17Z)-eicosatrienoic acid [cytosol] | several | - | SLC27A6 or FABP3 or SLC27A1 or CD36 or SLC27A3 or FABP2 or FABP1 or FABP7 or FABP5 or SLC27A4 or FABP6 or FABP4 or FABP12 or FABP9 | -
MAR00383 | (11Z,14Z,17Z)-eicosatrienoic acid [cytosol] + ATP [cytosol] + H2O [cytosol] => (11Z,14Z,17Z)-eicosatrienoic acid [extracellular] + ADP [cytosol] + H+ [cytosol] + Pi [cytosol] | several | - | ABCA1 | - Closed in the default model.
MAR00288 | (13Z)-eicosenoic acid [extracellular] => (13Z)-eicosenoic acid [cytosol] | several | - | SLC27A6 or FABP3 or SLC27A1 or CD36 or SLC27A3 or FABP2 or FABP1 or FABP7 or FABP5 or SLC27A4 or FABP6 or FABP4 or FABP12 or FABP9 | -
MAR00291 | (13Z)-eicosenoic acid [cytosol] + ATP [cytosol] + H2O [cytosol] => (13Z)-eicosenoic acid [extracellular] + ADP [cytosol] + H+ [cytosol] + Pi [cytosol] | several | - | ABCA1 | - Closed in the default model.
MAR00254 | (13Z)-octadecenoic acid [extracellular] => (13Z)-octadecenoic acid [cytosol] | several | - | SLC27A6 or FABP3 or SLC27A1 or CD36 or SLC27A3 or FABP2 or FABP1 or FABP7 or FABP5 or SLC27A4 or FABP6 or FABP4 or FABP12 or FABP9 | - Closed in the default model.
MAR00257 | (13Z)-octadecenoic acid [cytosol] + ATP [cytosol] + H2O [cytosol] => (13Z)-octadecenoic acid [extracellular] + ADP [cytosol] + H+ [cytosol] + Pi [cytosol] | several | - | ABCA1 | - Closed in the default model.
MAR00432 | (13Z,16Z)-docosadienoic acid [extracellular] => (13Z,16Z)-docosadienoic acid [cytosol] | several | - | SLC27A6 or FABP3 or SLC27A1 or CD36 or SLC27A3 or FABP2 or FABP1 or FABP7 or FABP5 or SLC27A4 or FABP6 or FABP4 or FABP12 or FABP9 | - Closed in the default model.
MAR00435 | (13Z,16Z)-docosadienoic acid [cytosol] + ATP [cytosol] + H2O [cytosol] => (13Z,16Z)-docosadienoic acid [extracellular] + ADP [cytosol] + H+ [cytosol] + Pi [cytosol] | several | - | ABCA1 | - Closed in the default model.
MAR00424 | (4Z,7Z,10Z,13Z,16Z)-DPA [extracellular] => (4Z,7Z,10Z,13Z,16Z)-DPA [cytosol] | several | - | SLC27A6 or FABP3 or SLC27A1 or CD36 or SLC27A3 or FABP2 or FABP1 or FABP7 or FABP5 or SLC27A4 or FABP6 or FABP4 or FABP12 or FABP9 | - Closed in the default model.
MAR00427 | (4Z,7Z,10Z,13Z,16Z)-DPA [cytosol] + ATP [cytosol] + H2O [cytosol] => (4Z,7Z,10Z,13Z,16Z)-DPA [extracellular] + ADP [cytosol] + H+ [cytosol] + Pi [cytosol] | several | - | ABCA1 | - Closed in the default model.
MAR00274 | (6Z,9Z)-octadecadienoic acid [extracellular] => (6Z,9Z)-octadecadienoic acid [cytosol] | several | - | SLC27A6 or FABP3 or SLC27A1 or CD36 or SLC27A3 or FABP2 or FABP1 or FABP7 or FABP5 or SLC27A4 or FABP6 or FABP4 or FABP12 or FABP9 | - Closed in the default model.
MAR00277 | (6Z,9Z)-octadecadienoic acid [cytosol] + ATP [cytosol] + H2O [cytosol] => (6Z,9Z)-octadecadienoic acid [extracellular] + ADP [cytosol] + H+ [cytosol] + Pi [cytosol] | several | - | ABCA1 | - Closed in the default model.
MAR00420 | (6Z,9Z,12Z,15Z,18Z)-TPA [extracellular] => (6Z,9Z,12Z,15Z,18Z)-TPA [cytosol] | several | - | SLC27A6 or FABP3 or SLC27A1 or CD36 or SLC27A3 or FABP2 or FABP1 or FABP7 or FABP5 or SLC27A4 or FABP6 or FABP4 or FABP12 or FABP9 | -
MAR00423 | (6Z,9Z,12Z,15Z,18Z)-TPA [cytosol] + ATP [cytosol] + H2O [cytosol] => (6Z,9Z,12Z,15Z,18Z)-TPA [extracellular] + ADP [cytosol] + H+ [cytosol] + Pi [cytosol] | several | - | ABCA1 | - Closed in the default model.
MAR00372 | (6Z,9Z,12Z,15Z,18Z,21Z)-THA [extracellular] => (6Z,9Z,12Z,15Z,18Z,21Z)-THA [cytosol] | several | - | SLC27A6 or FABP3 or SLC27A1 or CD36 or SLC27A3 or FABP2 or FABP1 or FABP7 or FABP5 or SLC27A4 or FABP6 or FABP4 or FABP12 or FABP9 | -
MAR00375 | (6Z,9Z,12Z,15Z,18Z,21Z)-THA [cytosol] + ATP [cytosol] + H2O [cytosol] => (6Z,9Z,12Z,15Z,18Z,21Z)-THA [extracellular] + ADP [cytosol] + H+ [cytosol] + Pi [cytosol] | several | - | ABCA1 | - Closed in the default model.
MAR00270 | (7Z)-octadecenoic acid [extracellular] => (7Z)-octadecenoic acid [cytosol] | several | - | SLC27A6 or FABP3 or SLC27A1 or CD36 or SLC27A3 or FABP2 or FABP1 or FABP7 or FABP5 or SLC27A4 or FABP6 or FABP4 or FABP12 or FABP9 | - Closed in the default model.
MAR00273 | (7Z)-octadecenoic acid [cytosol] + ATP [cytosol] + H2O [cytosol] => (7Z)-octadecenoic acid [extracellular] + ADP [cytosol] + H+ [cytosol] + Pi [cytosol] | several | - | ABCA1 | - Closed in the default model.
MAR00203 | (7Z)-tetradecenoic acid [extracellular] => (7Z)-tetradecenoic acid [cytosol] | several | - | SLC27A6 or FABP3 or SLC27A1 or CD36 or SLC27A3 or FABP2 or FABP1 or FABP7 or FABP5 or SLC27A4 or FABP6 or FABP4 or FABP12 or FABP9 | - Closed in the default model.
MAR00207 | (7Z)-tetradecenoic acid [cytosol] + ATP [cytosol] + H2O [cytosol] => (7Z)-tetradecenoic acid [extracellular] + ADP [cytosol] + H+ [cytosol] + Pi [cytosol] | several | - | ABCA1 | - Closed in the default model.
MAR00199 | (9E)-tetradecenoic acid [extracellular] => (9E)-tetradecenoic acid [cytosol] | several | - | SLC27A6 or FABP3 or SLC27A1 or CD36 or SLC27A3 or FABP2 or FABP1 or FABP7 or FABP5 or SLC27A4 or FABP6 or FABP4 or FABP12 or FABP9 | - Closed in the default model.
MAR00202 | (9E)-tetradecenoic acid [cytosol] + ATP [cytosol] + H2O [cytosol] => (9E)-tetradecenoic acid [extracellular] + ADP [cytosol] + H+ [cytosol] + Pi [cytosol] | several | - | ABCA1 | - Closed in the default model.
MAR00416 | (9Z,12Z,15Z,18Z)-TTA [extracellular] => (9Z,12Z,15Z,18Z)-TTA [cytosol] | several | - | SLC27A6 or FABP3 or SLC27A1 or CD36 or SLC27A3 or FABP2 or FABP1 or FABP7 or FABP5 or SLC27A4 or FABP6 or FABP4 or FABP12 or FABP9 | - Closed in the default model.
MAR00419 | (9Z,12Z,15Z,18Z)-TTA [cytosol] + ATP [cytosol] + H2O [cytosol] => (9Z,12Z,15Z,18Z)-TTA [extracellular] + ADP [cytosol] + H+ [cytosol] + Pi [cytosol] | several | - | ABCA1 | - Closed in the default model.
MAR00368 | (9Z,12Z,15Z,18Z,21Z)-TPA [extracellular] => (9Z,12Z,15Z,18Z,21Z)-TPA [cytosol] | several | - | SLC27A6 or FABP3 or SLC27A1 or CD36 or SLC27A3 or FABP2 or FABP1 or FABP7 or FABP5 or SLC27A4 or FABP6 or FABP4 or FABP12 or FABP9 | - Closed in the default model.
MAR00371 | (9Z,12Z,15Z,18Z,21Z)-TPA [cytosol] + ATP [cytosol] + H2O [cytosol] => (9Z,12Z,15Z,18Z,21Z)-TPA [extracellular] + ADP [cytosol] + H+ [cytosol] + Pi [cytosol] | several | - | ABCA1 | - Closed in the default model.
MAR00388 | 10,13,16,19-docosatetraenoic acid [extracellular] => 10,13,16,19-docosatetraenoic acid [cytosol] | several | - | SLC27A6 or FABP3 or SLC27A1 or CD36 or SLC27A3 or FABP2 or FABP1 or FABP7 or FABP5 or SLC27A4 or FABP6 or FABP4 or FABP12 or FABP9 | - Closed in the default model.
MAR00391 | 10,13,16,19-docosatetraenoic acid [cytosol] + ATP [cytosol] + H2O [cytosol] => 10,13,16,19-docosatetraenoic acid [extracellular] + ADP [cytosol] + H+ [cytosol] + Pi [cytosol] | several | - | ABCA1 | - Closed in the default model.
MAR00436 | 10,13,16-docosatriynoic acid [extracellular] => 10,13,16-docosatriynoic acid [cytosol] | several | - | SLC27A6 or FABP3 or SLC27A1 or CD36 or SLC27A3 or FABP2 or FABP1 or FABP7 or FABP5 or SLC27A4 or FABP6 or FABP4 or FABP12 or FABP9 | - Closed in the default model.
MAR00439 | 10,13,16-docosatriynoic acid [cytosol] + ATP [cytosol] + H2O [cytosol] => 10,13,16-docosatriynoic acid [extracellular] + ADP [cytosol] + H+ [cytosol] + Pi [cytosol] | several | - | ABCA1 | - Closed in the default model.
MAR00392 | 12,15,18,21-tetracosatetraenoic acid [extracellular] => 12,15,18,21-tetracosatetraenoic acid [cytosol] | several | - | SLC27A6 or FABP3 or SLC27A1 or CD36 or SLC27A3 or FABP2 or FABP1 or FABP7 or FABP5 or SLC27A4 or FABP6 or FABP4 or FABP12 or FABP9 | - Closed in the default model.
MAR00395 | 12,15,18,21-tetracosatetraenoic acid [cytosol] + ATP [cytosol] + H2O [cytosol] => 12,15,18,21-tetracosatetraenoic acid [extracellular] + ADP [cytosol] + H+ [cytosol] + Pi [cytosol] | several | - | ABCA1 | - Closed in the default model.
MAR00384 | 13,16,19-docosatrienoic acid [extracellular] => 13,16,19-docosatrienoic acid [cytosol] | several | - | SLC27A6 or FABP3 or SLC27A1 or CD36 or SLC27A3 or FABP2 or FABP1 or FABP7 or FABP5 or SLC27A4 or FABP6 or FABP4 or FABP12 or FABP9 | - Closed in the default model.
MAR00387 | 13,16,19-docosatrienoic acid [cytosol] + ATP [cytosol] + H2O [cytosol] => 13,16,19-docosatrienoic acid [extracellular] + ADP [cytosol] + H+ [cytosol] + Pi [cytosol] | several | - | ABCA1 | -
MAR00232 | 7-palmitoleic acid [extracellular] => 7-palmitoleic acid [cytosol] | several | - | SLC27A6 or FABP3 or SLC27A1 or CD36 or SLC27A3 or FABP2 or FABP1 or FABP7 or FABP5 or SLC27A4 or FABP6 or FABP4 or FABP12 or FABP9 | - Closed in the default model.
MAR00235 | 7-palmitoleic acid [cytosol] + ATP [cytosol] + H2O [cytosol] => 7-palmitoleic acid [extracellular] + ADP [cytosol] + H+ [cytosol] + Pi [cytosol] | several | - | ABCA1 | - Closed in the default model.
MAR00300 | 8,11-eicosadienoic acid [extracellular] => 8,11-eicosadienoic acid [cytosol] | several | - | SLC27A6 or FABP3 or SLC27A1 or CD36 or SLC27A3 or FABP2 or FABP1 or FABP7 or FABP5 or SLC27A4 or FABP6 or FABP4 or FABP12 or FABP9 | - Closed in the default model.
MAR00303 | 8,11-eicosadienoic acid [cytosol] + ATP [cytosol] + H2O [cytosol] => 8,11-eicosadienoic acid [extracellular] + ADP [cytosol] + H+ [cytosol] + Pi [cytosol] | several | - | ABCA1 | - Closed in the default model.
MAR00296 | 9-eicosenoic acid [extracellular] => 9-eicosenoic acid [cytosol] | several | - | SLC27A6 or FABP3 or SLC27A1 or CD36 or SLC27A3 or FABP2 or FABP1 or FABP7 or FABP5 or SLC27A4 or FABP6 or FABP4 or FABP12 or FABP9 | -
MAR00299 | 9-eicosenoic acid [cytosol] + ATP [cytosol] + H2O [cytosol] => 9-eicosenoic acid [extracellular] + ADP [cytosol] + H+ [cytosol] + Pi [cytosol] | several | - | ABCA1 | - Closed in the default model.
MAR00244 | 9-heptadecylenic acid [extracellular] => 9-heptadecylenic acid [cytosol] | several | - | SLC27A6 or FABP3 or SLC27A1 or CD36 or SLC27A3 or FABP2 or FABP1 or FABP7 or FABP5 or SLC27A4 or FABP6 or FABP4 or FABP12 or FABP9 | - Closed in the default model.
MAR00247 | 9-heptadecylenic acid [cytosol] + ATP [cytosol] + H2O [cytosol] => 9-heptadecylenic acid [extracellular] + ADP [cytosol] + H+ [cytosol] + Pi [cytosol] | several | - | ABCA1 | - Closed in the default model.
MAR00412 | adrenic acid [extracellular] => adrenic acid [cytosol] | several | - | SLC27A6 or FABP3 or SLC27A1 or CD36 or SLC27A3 or FABP2 or FABP1 or FABP7 or FABP5 or SLC27A4 or FABP6 or FABP4 or FABP12 or FABP9 | - Closed in the default model.
MAR00415 | adrenic acid [cytosol] + ATP [cytosol] + H2O [cytosol] => ADP [cytosol] + adrenic acid [extracellular] + H+ [cytosol] + Pi [cytosol] | several | - | ABCA1 | -
MAR08944 | adrenic acid [extracellular] + Na+ [extracellular] => adrenic acid [cytosol] + Na+ [cytosol] | several | 6.2.1.- | SLC27A6 or SLC27A1 or SLC27A3 or SLC27A4 | - Closed in the default model.
MAR00312 | behenic acid [extracellular] => behenic acid [cytosol] | several | - | SLC27A6 or FABP3 or SLC27A1 or CD36 or SLC27A3 or FABP2 or FABP1 or FABP7 or FABP5 or SLC27A4 or FABP6 or FABP4 or FABP12 or FABP9 | -
MAR00317 | ATP [cytosol] + behenic acid [cytosol] + H2O [cytosol] => ADP [cytosol] + behenic acid [extracellular] + H+ [cytosol] + Pi [cytosol] | several | - | ABCA1 | - Closed in the default model.
MAR00340 | cerotic acid [extracellular] => cerotic acid [cytosol] | several | - | SLC27A6 or FABP3 or SLC27A1 or CD36 or SLC27A3 or FABP2 or FABP1 or FABP7 or FABP5 or SLC27A4 or FABP6 or FABP4 or FABP12 or FABP9 | -
MAR00343 | ATP [cytosol] + cerotic acid [cytosol] + H2O [cytosol] => ADP [cytosol] + cerotic acid [extracellular] + H+ [cytosol] + Pi [cytosol] | several | - | ABCA1 | - Closed in the default model.
MAR00322 | cis-cetoleic acid [extracellular] => cis-cetoleic acid [cytosol] | several | - | SLC27A6 or FABP3 or SLC27A1 or CD36 or SLC27A3 or FABP2 or FABP1 or FABP7 or FABP5 or SLC27A4 or FABP6 or FABP4 or FABP12 or FABP9 | - Closed in the default model.
MAR00325 | ATP [cytosol] + cis-cetoleic acid [cytosol] + H2O [cytosol] => ADP [cytosol] + cis-cetoleic acid [extracellular] + H+ [cytosol] + Pi [cytosol] | several | - | ABCA1 | -
MAR00318 | cis-erucic acid [extracellular] => cis-erucic acid [cytosol] | several | - | SLC27A6 or FABP3 or SLC27A1 or CD36 or SLC27A3 or FABP2 or FABP1 or FABP7 or FABP5 or SLC27A4 or FABP6 or FABP4 or FABP12 or FABP9 | -
MAR00321 | ATP [cytosol] + cis-erucic acid [cytosol] + H2O [cytosol] => ADP [cytosol] + cis-erucic acid [extracellular] + H+ [cytosol] + Pi [cytosol] | several | - | ABCA1 | - Closed in the default model.
MAR00292 | cis-gondoic acid [extracellular] => cis-gondoic acid [cytosol] | several | - | SLC27A6 or FABP3 or SLC27A1 or CD36 or SLC27A3 or FABP2 or FABP1 or FABP7 or FABP5 or SLC27A4 or FABP6 or FABP4 or FABP12 or FABP9 | -
MAR00295 | ATP [cytosol] + cis-gondoic acid [cytosol] + H2O [cytosol] => ADP [cytosol] + cis-gondoic acid [extracellular] + H+ [cytosol] + Pi [cytosol] | several | - | ABCA1 | - Closed in the default model.
Transport of 11-Cis-Eicosenoate, Active | ATP [cytosol] + cis-gondoic acid [extracellular] + H2O [cytosol] => ADP [cytosol] + cis-gondoic acid [cytosol] + H+ [cytosol] + Pi [cytosol] | several | - | SLC27A5 or SLC27A6 or SLC27A1 or SLC27A2 or SLC27A3 or SLC27A4 | 16868315, 17901542, 16357361, 17495600 Closed in the default model.
MAR00258 | cis-vaccenic acid [extracellular] => cis-vaccenic acid [cytosol] | several | - | SLC27A6 or FABP3 or SLC27A1 or CD36 or SLC27A3 or FABP2 or FABP1 or FABP7 or FABP5 or SLC27A4 or FABP6 or FABP4 or FABP12 or FABP9 | - Closed in the default model.
MAR00261 | ATP [cytosol] + cis-vaccenic acid [cytosol] + H2O [cytosol] => ADP [cytosol] + cis-vaccenic acid [extracellular] + H+ [cytosol] + Pi [cytosol] | several | - | ABCA1 | -
MAR00376 | DHA [extracellular] => DHA [cytosol] | several | - | SLC27A6 or FABP3 or SLC27A1 or CD36 or SLC27A3 or FABP2 or FABP1 or FABP7 or FABP5 or SLC27A4 or FABP6 or FABP4 or FABP12 or FABP9 | -
MAR00379 | ATP [cytosol] + DHA [cytosol] + H2O [cytosol] => ADP [cytosol] + DHA [extracellular] + H+ [cytosol] + Pi [cytosol] | several | - | ABCA1 | - Closed in the default model.
MAR08945 | DHA [extracellular] + Na+ [extracellular] => DHA [cytosol] + Na+ [cytosol] | several | 6.2.1.- | SLC27A6 or SLC27A1 or SLC27A3 or SLC27A4 | - Closed in the default model.
MAR00364 | DPA [extracellular] => DPA [cytosol] | several | - | SLC27A6 or FABP3 or SLC27A1 or CD36 or SLC27A3 or FABP2 or FABP1 or FABP7 or FABP5 or SLC27A4 or FABP6 or FABP4 or FABP12 or FABP9 | -
MAR00367 | ATP [cytosol] + DPA [cytosol] + H2O [cytosol] => ADP [cytosol] + DPA [extracellular] + H+ [cytosol] + Pi [cytosol] | several | - | ABCA1 | - Closed in the default model.
MAR00282 | eicosanoate [extracellular] => eicosanoate [cytosol] | several | - | SLC27A6 or FABP3 or SLC27A1 or CD36 or SLC27A3 or FABP2 or FABP1 or FABP7 or FABP5 or SLC27A4 or FABP6 or FABP4 or FABP12 or FABP9 | - Closed in the default model.
MAR00287 | ATP [cytosol] + eicosanoate [cytosol] + H2O [cytosol] => ADP [cytosol] + eicosanoate [extracellular] + H+ [cytosol] + Pi [cytosol] | several | - | ABCA1 | - Closed in the default model.
MAR08942 | eicosanoate [extracellular] + Na+ [extracellular] => eicosanoate [cytosol] + Na+ [cytosol] | several | 6.2.1.- | SLC27A6 or SLC27A1 or SLC27A3 or SLC27A4 | - Closed in the default model.
Uptake of Arachidate | ATP [cytosol] + CoA [cytosol] + eicosanoate [extracellular] => AMP [cytosol] + eicosanoyl-CoA [cytosol] + PPi [cytosol] | several | - | - | 10518211, 20086080, 12856180, 26635907
Fatty Acid Intracellular Transport | eicosanoyl-CoA [cytosol] => eicosanoyl-CoA [peroxisome] | several | - | - | - Closed in the default model.
MAR00266 | elaidate [extracellular] => elaidate [cytosol] | several | - | SLC27A6 or FABP3 or SLC27A1 or CD36 or SLC27A3 or FABP2 or FABP1 or FABP7 or FABP5 or SLC27A4 or FABP6 or FABP4 or FABP12 or FABP9 | 12856180, 12883891, 11023036, 1554704, 18021224, 4553030, 793184, 8725559, 8781017, 12739169 Closed in the default model.
MAR00269 | ATP [cytosol] + elaidate [cytosol] + H2O [cytosol] => ADP [cytosol] + elaidate [extracellular] + H+ [cytosol] + Pi [cytosol] | several | - | ABCA1 | 16858612
MAR00360 | EPA [extracellular] => EPA [cytosol] | several | - | SLC27A6 or FABP3 or SLC27A1 or CD36 or SLC27A3 or FABP2 or FABP1 or FABP7 or FABP5 or SLC27A4 or FABP6 or FABP4 or FABP12 or FABP9 | -
MAR00363 | ATP [cytosol] + EPA [cytosol] + H2O [cytosol] => ADP [cytosol] + EPA [extracellular] + H+ [cytosol] + Pi [cytosol] | several | - | ABCA1 | - Closed in the default model.
MAR02575 | EPA [cytosol] <=> EPA [peroxisome] | several | - | - | -
MAR02564 | EPA [cytosol] <=> EPA [nucleus] | several | - | - | -
MAR02585 | EPA + H+ + NADPH + O2 => (18R)-HEPE + H2O + NADP+ | cytosol | 1.14.99.1 | PTGS2 or PTGS1 | -
Transport (ATP-Dependent) into Extracellular Space | (18R)-HEPE [cytosol] + ATP [cytosol] + H2O [cytosol] => ADP [cytosol] + H+ [cytosol] + Pi [cytosol] + (18R)-HEPE [extracellular] | several | 3.6.3.44 | ABCC1 or ABCC4 | 18353444, 23945567
MAR02569 | EPA [cytosol] <=> EPA [endoplasmic reticulum] | several | - | - | -
MAR00308 | henicosanoic acid [extracellular] => henicosanoic acid [cytosol] | several | - | SLC27A6 or FABP3 or SLC27A1 or CD36 or SLC27A3 or FABP2 or FABP1 or FABP7 or FABP5 or SLC27A4 or FABP6 or FABP4 or FABP12 or FABP9 | -
MAR00311 | ATP [cytosol] + H2O [cytosol] + henicosanoic acid [cytosol] => ADP [cytosol] + H+ [cytosol] + henicosanoic acid [extracellular] + Pi [cytosol] | several | - | ABCA1 | - Closed in the default model.
MAR00187 | lauric acid [extracellular] => lauric acid [cytosol] | several | - | SLC27A6 or FABP3 or SLC27A1 or CD36 or SLC27A3 or FABP2 or FABP1 or FABP7 or FABP5 or SLC27A4 or FABP6 or FABP4 or FABP12 or FABP9 | 12856180, 12883891, 11023036, 1554704, 18021224, 4553030, 793184, 8725559, 8781017, 12739169 Closed in the default model.

Subsystem: Transport reactions